Lipopolysaccharide Biosynthesis / Recycling in an organism or community that the file does not name
Subsystem of MegaModel for ASV00177;seqs=186095;samples=840 from 1 members (ModelSEED/MicrobiomeNotebooks), a genome-scale metabolic model of an organism or community that the file does not name. It holds 27 reactions and 10 genes.
The model file names no subsystems; reactions are grouped by the subsystem or pathway that their identifiers have in BiGG, VMH, KEGG or MetaCyc, so a group may be only a fragment of its pathway.

- Dodecanoyl-ACP (n-C12:0ACP) + KDO(2)-lipid IV(A) -> KDO(2)-lipid IV(A) with laurate + acyl carrier protein in the cytosol. Endotoxin Synthesis (lauroyl transferase) (EC 2.3.1.-), encoded by ADH68_RS10975.
- (R)-3-Hydroxytetradecanoyl-[acyl-carrier protein] + UDP-N-acetyl-alpha-D-glucosamine(2-) <-> UDP-3-O-(3-hydroxytetradecanoyl)-N-acetylglucosamine + acyl carrier protein in the cytosol. UDP-N-acetylglucosamine acyltransferase (EC 2.3.1.129), encoded by ADH68_RS09280 or ADH68_RS07965.
- H2O + UDP-3-O-(3-hydroxytetradecanoyl)-N-acetylglucosamine -> Acetate + UDP-3-O-(3-hydroxytetradecanoyl)-D-glucosamine in the cytosol. UDP-3-O-acetylglucosamine deacetylase (EC 3.5.1.108), no gene assigned.
- UDP-3-O-(3-hydroxytetradecanoyl)-D-glucosamine + (R)-3-Hydroxytetradecanoyl-[acyl-carrier protein] -> acyl carrier protein + H+ + UDP-2,3-bis(3-hydroxytetradecanoyl)glucosamine in the cytosol. UDP-3-O-(3-hydroxymyristoyl)glucosamine acyltransferase (EC 2.3.1.191), encoded by ADH68_RS09270.
- 2,3-Bis(3-hydroxytetradecanoyl)-beta-D-glucosaminyl 1-phosphate + UDP-2,3-bis(3-hydroxytetradecanoyl)glucosamine -> Lipid A Disaccharide + H+ + UDP in the cytosol. Lipid A disaccaride synthase (EC 2.4.1.182), encoded by ADH68_RS07135.
- ATP + Lipid A Disaccharide -> ADP + H+ + 2,3,23-Tetrakis(beta-hydroxymyristoyl)-D-glucosaminyl-1,6-beta-D-glucosamine 1,4-bisphosphate in the cytosol. Tetraacyldisaccharide 4kinase (EC 2.7.1.130), encoded by ADH68_RS08440.
- 2,3,23-Tetrakis(beta-hydroxymyristoyl)-D-glucosaminyl-1,6-beta-D-glucosamine 1,4-bisphosphate + CMP-3-deoxy-D-manno-octulosonate -> CMP + H+ + KDO-lipid IV(A) in the cytosol. 3-deoxy-D-manno-octulosonic acid transferase (EC 2.4.99.12), encoded by ADH68_RS05050.
- H2O + UDP-2,3-bis(3-hydroxytetradecanoyl)glucosamine -> 2 H+ + 2,3-Bis(3-hydroxytetradecanoyl)-beta-D-glucosaminyl 1-phosphate + UMP in the cytosol. UDP-sugar hydrolase (EC 3.6.1.45), encoded by ADH68_RS07985.
- KDO(2)-lipid IV(A) with laurate + Myristoyl-ACP (n-C14:0ACP) -> KDO(2)-lipid (A) + acyl carrier protein in the cytosol. Endotoxin Synthesis (myristoyl transferase) (EC 2.3.1.-), no gene assigned.
- ADP-L-glycero-D-manno-heptose + KDO(2)-lipid (A) -> heptosyl-kdo2-lipidA + ADP + H+ in the cytosol. heptosyltransferase I (LPS core synthesis) (EC 2.4.1.-), no gene assigned.
- ADP-L-glycero-D-manno-heptose + heptosyl-kdo2-lipidA -> ADP + H+ + heptosyl-heptosyl-kdo2-lipidA in the cytosol. heptosyltransferase II (LPS core synthesis) (EC 2.4.1.-), no gene assigned.
- heptosyl-heptosyl-kdo2-lipidA + ATP -> phospho-heptosyl-heptosyl-kdo2-lipidA + ADP + H+ in the cytosol. LPS heptose kinase I (LPS core synthesis) (EC 2.7.1.166), no gene assigned.
- ADP-L-glycero-D-manno-heptose + phospho-heptosyl-heptosyl-kdo2-lipidA -> ADP + H+ + heptosyl-phospho-heptosyl-heptosyl-kdo2-lipidA in the cytosol. heptosyltransferase III (LPS core synthesis) (EC 2.4.1.-), no gene assigned.
- heptosyl-phospho-heptosyl-heptosyl-kdo2-lipidA + ATP -> phospho-heptosyl-phospho-heptosyl-heptosyl-kdo2-lipidA + ADP + H+ in the cytosol. LPS heptose kinase II (LPS core synthesis) (EC 2.7.1.167), no gene assigned.
- CMP-3-deoxy-D-manno-octulosonate + phospho-heptosyl-phospho-heptosyl-heptosyl-kdo2-lipidA -> kdo-phospho-heptosyl-phospho-heptosyl-heptosyl-kdo2-lipidA + CMP + H+ in the cytosol. 3-deoxy-D-manno-octulosonic acid transferase III (LPS core biosynthesis) (EC 2.4.99.12), no gene assigned.
- dTDP-L-rhamnose + kdo-phospho-heptosyl-phospho-heptosyl-heptosyl-kdo2-lipidA -> dTDP + H+ + inner core oligosaccharide lipid A (E coli) in the cytosol. rhamnosyltransferase I (LPS core biosynthesis) (EC 2.4.1.-), no gene assigned.
- inner core oligosaccharide lipid A (E coli) + UDPglucose -> glucosyl-inner core oligosaccharide lipid A + H+ + UDP in the cytosol. glucosyltransferase I (LPS core synthesis) (EC 2.4.1.-), no gene assigned.
- glucosyl-inner core oligosaccharide lipid A + UDPglucose -> galactosyl-glucosyl-inner core oligosaccharide lipid A + H+ + UDP in the cytosol. galactosyltransferase I (LPS core synthesis) (EC 2.4.1.-), no gene assigned.
- galactosyl-glucosyl-inner core oligosaccharide lipid A + UDPglucose -> glucosyl-galactosyl-glucosyl-inner core oligosaccharide lipid A + H+ + UDP in the cytosol. glucosyltransferase II (LPS core synthesis) (EC 2.4.1.-), no gene assigned.
- glucosyl-galactosyl-glucosyl-inner core oligosaccharide lipid A + UDPglucose -> glucosyl-glucosyl-galactosyl-glucosyl-inner core oligosaccharide lipid A + H+ + UDP in the cytosol. glucosyltransferase III (LPS core synthesis) (EC 2.4.1.-), no gene assigned.
- ADP-L-glycero-D-manno-heptose + glucosyl-glucosyl-galactosyl-glucosyl-inner core oligosaccharide lipid A -> core oligosaccharide lipid A + ADP + H+ in the cytosol. heptosyltransferase IV (LPS core synthesis) (EC 2.4.1.56), no gene assigned.
- D-Glycero-D-manno-heptose 7-phosphate + ATP -> D-Glycero-D-manno-heptose 1,7-bisphosphate + ADP + H+ in the cytosol. D-glycero-D-manno-heptose 7-phosphate kinase (EC 2.7.1.167, 2.7.7.70), no gene assigned.
- D-Glycero-D-manno-heptose 1,7-bisphosphate + H2O -> D-Glycero-D-manno-heptose 1-phosphate + phosphate in the cytosol. D-glycero-D-manno-heptose 1,7-bisphosphate phosphatase (EC 3.1.3.82, 3.1.3.83), no gene assigned.
- D-Glycero-D-manno-heptose 1-phosphate + ATP + H+ -> ADP-D-glycero-D-manno-heptose + Diphosphate in the cytosol. D-glycero-D-manno-hepose 1-phosphate adenyltransferase (EC 2.7.1.167, 2.7.7.70), no gene assigned.
- ADP-D-glycero-D-manno-heptose -> ADP-L-glycero-D-manno-heptose in the cytosol. ADP-D-glycero-D-manno-heptose epimerase (EC 5.1.3.20), no gene assigned.
- 3-Deoxy-D-manno-octulosonate 8-phosphate + H2O -> 3-Deoxy-D-manno-2-octulosonate + phosphate in the cytosol. 3-deoxy-manno-octulosonate-8-phosphatase (EC 3.1.3.45), encoded by ADH68_RS08655.
- 3-Deoxy-D-manno-2-octulosonate + CTP -> CMP-3-deoxy-D-manno-octulosonate + Diphosphate in the cytosol. 3-deoxy-manno-octulosonate cytidylyltransferase (EC 2.7.7.38), encoded by ADH68_RS13720.